180_genome (pavan-kumar-s/community_modelling): di-trans,poly-cis-undecaprenyl phosphate biosynthesis
Organism: an organism or community that the file does not name
9 reactions and 2 genes.

1. (2E,6E)-farnesyl-diphosphate:isopentenyl-diphosphate cistransferase (adding 8 isopentenyl units), EC 2.5.1.31
   7 Isopentenyldiphosphate + trans,trans,cis-Geranylgeranyl diphosphate => 7 PPi + 7 H+ + Bactoprenyl diphosphate  (cytosol)
   Genes: NODE_1_391209_391913

2. Undecaprenyl-diphosphate phosphohydrolase, EC 3.6.1.27
   H2O + Bactoprenyl diphosphate => Phosphate + 2 H+ + Undecaprenylphosphate  (cytosol)
   Genes: NODE_1_606297_605494

3. trans,trans,cis-geranylgeranyl-diphosphate:isopentenyl-diphosphate, EC 2.5.1.31
   H+ + Isopentenyldiphosphate + trans,trans,cis-Geranylgeranyl diphosphate => PPi + ditrans,dicis-Pentaprenyl diphosphate  (cytosol)
   Genes: NODE_1_391209_391913

4. ditrans,dicis-pentaprenyl-diphosphate:isopentenyl-diphosphate, EC 2.5.1.31
   Isopentenyldiphosphate + ditrans,dicis-Pentaprenyl diphosphate => PPi + H+ + ditrans,tricis-Hexaprenyl diphosphate  (cytosol)
   Genes: NODE_1_391209_391913

5. ditrans,tricis-hexaprenyl-diphosphate:isopentenyl-diphosphate, EC 2.5.1.31
   Isopentenyldiphosphate + ditrans,tricis-Hexaprenyl diphosphate => PPi + H+ + ditrans,tetracis-Heptaprenyl diphosphate  (cytosol)
   Genes: NODE_1_391209_391913

6. ditrans,tetracis-heptaprenyl-diphosphate:isopentenyl-diphosphate, EC 2.5.1.31
   Isopentenyldiphosphate + ditrans,tetracis-Heptaprenyl diphosphate => PPi + H+ + ditrans,pentacis-Octaprenyl diphosphate  (cytosol)
   Genes: NODE_1_391209_391913

7. ditrans,pentacis-octaprenyl-diphosphate:isopentenyl-diphosphate, EC 2.5.1.31
   Isopentenyldiphosphate + ditrans,pentacis-Octaprenyl diphosphate => PPi + H+ + ditrans,hexacis-Nonaprenyl diphosphate  (cytosol)
   Genes: NODE_1_391209_391913

8. ditrans,hexacis-nonaprenyl-diphosphate:isopentenyl-diphosphate, EC 2.5.1.31
   Isopentenyldiphosphate + ditrans,hexacis-Nonaprenyl diphosphate => PPi + 3 H+ + all trans Decaprenyl diphosphate  (cytosol)
   Genes: NODE_1_391209_391913

9. Di-trans-poly-cis-decaprenylcistransferase, EC 2.5.1.31
   Isopentenyldiphosphate + all trans Decaprenyl diphosphate => PPi + H+ + Bactoprenyl diphosphate  (cytosol)
   Genes: NODE_1_391209_391913